pairedModel_3B05_Kbase.sbml_5D01_Kbase (ashi198/FBA_analysis): Reactions with no subsystem (part 2 of 9)
Organism: an organism or community that the file does not name
2165 reactions.

reaction | equation | compartment | EC | gene rule | PMID
Decanoyl acyl carrier protein malonyl CoA C acyltransferasedecarboxylating oxoacyl and enoyl reducing | 2 H plus + NADH + 2E Decenoyl acp => NAD + Decanoyl ACP | cytosol_0 | - | - | -
Decanoyl acyl carrier protein malonyl acyl carrier protein C acyltransferase decarboxylating | Malonyl acyl carrierprotein + Decanoyl ACP => CO2 + ACP + 3 oxododecanoyl acp | cytosol_0 | - | - | -
3R 3 Hydroxydodecanoyl acyl carrier protein NADP plus oxidoreductase | NADP + D 3 Hydroxydodecanoyl acp <=> NADPH + 3 oxododecanoyl acp | cytosol_0 | - | - | -
RXN 5741c | ATP + ACP + octanoate => PPi + H plus + AMP + Octanoyl ACP | cytosol_0 | - | - | -
5 demethylubiquinone 8 methyltransferase | S Adenosyl L methionine + 2 Octaprenyl 3 methyl 5 hydroxy 6 methoxy 1 4 benzoquinol <=> H plus + Ubiquinol 8 + S Adenosyl homocysteine | cytosol_0 | - | - | -
S adenosyl L methionine uroporphyrinogen III C methyltransferase | S Adenosyl L methionine + UroporphyrinogenIII <=> H plus + S Adenosyl homocysteine + Precorrin 1 | cytosol_0 | - | - | -
2 OCTAPRENYL METHOXY BENZOQ METH RXNc | S Adenosyl L methionine + 2 Octaprenyl 6 methoxy 1 4 benzoquinol <=> H plus + S Adenosyl homocysteine + 2 Octaprenyl3 methyl 6 methoxy 1 4 benzoquinol | cytosol_0 | - | - | -
S adenosyl L methionine precorrin 1 C methyltransferase | S Adenosyl L methionine + Precorrin 1 <=> S Adenosyl homocysteine + Precorrin 2 | cytosol_0 | - | - | -
S adenosyl L methionine 3 all trans octaprenylbenzene 1 2 diol 2 O methyltransferase | S Adenosyl L methionine + 2 Octaprenyl 6 hydroxyphenol <=> H plus + S Adenosyl homocysteine + 2 Octaprenyl 6 methoxyphenol | cytosol_0 | - | - | -
rxn41452 | S Adenosyl L methionine + Malonyl acyl carrierprotein <=> S Adenosyl homocysteine + Malonyl acp methyl ester | cytosol_0 | - | - | -
S Adenosyl L homocysteine hydrolase | H2O + S Adenosyl homocysteine => Homocysteine + Adenosine | cytosol_0 | - | - | -
5 Methyltetrahydropteroyltri L glutamate L homocysteine S methyltransferase | Homocysteine + 5 Methyltetrahydropteroyltri L glutamate <=> Tetrahydropteroyltri L glutamate + L Methionine | cytosol_0 | - | - | -
ATP L methionine S adenosyltransferase | ATP + H2O + L Methionine => PPi + H plus + Phosphate + S Adenosyl L methionine | cytosol_0 | - | - | -
Methyltransferase | S Adenosyl L methionine + Tetrahydropteroyltri L glutamate => H plus + S Adenosyl homocysteine + 5 Methyltetrahydropteroyltri L glutamate | cytosol_0 | - | - | -
Lysophospholipase L1 2 acylglycerophosphotidate n C18 0 periplasm | H2O + 1 octadecanoyl sn glycerol 3 phosphate <=> H plus + Glycerol 3 phosphate + ocdca | cytosol_0 | - | - | -
N 5 Phospho D ribosylformimino 5 amino 1 5 phospho D ribosyl 4 imidazolecarboxamide ketol isomerase | H plus + phosphoribosylformiminoaicar phosphate <=> phosphoribulosylformimino AICAR phosphate | cytosol_0 | - | - | -
R04558 | L Glutamine + phosphoribulosylformimino AICAR phosphate => 2 H plus + L Glutamate + AICAR + D erythro imidazol glycerol phosphate | cytosol_0 | - | - | -
acetyl CoA L glutamate N acetyltransferase | Acetyl CoA + L Glutamate => H plus + CoA + N Acetyl L glutamate | cytosol_0 | - | - | -
L glutamate NAD plus oxidoreductase deaminating | H2O + L Glutamate + NAD <=> H plus + NADH + 2 Oxoglutarate + NH3 | cytosol_0 | - | - | -
N2 Acetyl L ornithine 2 oxoglutarate aminotransferase | 2 Oxoglutarate + N Acetylornithine <=> L Glutamate + 2 Acetamido 5 oxopentanoate | cytosol_0 | - | - | -
N2 Acetyl L ornithine L glutamate N acetyltransferase | L Glutamate + N Acetylornithine <=> Ornithine + N Acetyl L glutamate | cytosol_0 | - | - | -
L ornithine ammonia lyase cyclizing L proline forming | Ornithine => NH3 + L Proline | cytosol_0 | - | - | -
Proline dehydrogenase | FAD + L Proline <=> FADH2 + 1 Pyrroline 5 carboxylate | cytosol_0 | - | - | -
L Proline NADP plus 5 oxidoreductase | NADP + L Proline <=> 2 H plus + NADPH + 1 Pyrroline 5 carboxylate | cytosol_0 | - | - | -
thiosulfate cyanide sulfurtranserase | H2S2O3 + HCN <=> H plus + Sulfite + Thiocyanate | cytosol_0 | - | - | -
Biotinyl 5 AMP apo carboxylase ligase AMP forming | Biotinyl 5 AMP + Apo carboxylase <=> H plus + AMP + Holo carboxylase | cytosol_0 | - | - | -
Lysophospholipase L1 2 acylglycerophosphoglycerol n C18 0 periplasm | H2O + 1 Acyl sn glycero 3 phosphoglycerol octadecanoyl <=> H plus + Glycerophosphoglycerol + ocdca | cytosol_0 | - | - | -
apolipoprotein N acyltransferase phosphatidylethanolamine periplasm | applipoprotein + phosphatidylethanolamine dihexadecanoyl <=> H plus + 2 Acyl sn glycero 3 phosphoethanolamine n C16 0 + Lipoprotein | cytosol_0 | - | - | -
Lysophospholipase L2 2 acylglycerophosphotidate n C16 1 | H2O + 2 hexadec 9 enoyl sn glycerol 3 phosphate <=> 2 H plus + hexadecenoate + Glycerol 3 phosphate | cytosol_0 | - | - | -
prephenate hydro lyase decarboxylating phenylpyruvate forming | H plus + Prephenate => H2O + CO2 + Phenylpyruvate | cytosol_0 | - | - | -
Phenylpyruvate oxygen oxidoreductase hydroxylating decarboxylating | O2 + Phenylpyruvate => CO2 + 2 Hydroxyphenylacetate | cytosol_0 | - | - | -
L Phenylalanine 2 oxoglutarate aminotransferase | 2 Oxoglutarate + L Phenylalanine <=> L Glutamate + Phenylpyruvate | cytosol_0 | - | - | -
5 Glutamyl peptide amino acid 5 glutamyltransferase | L Glutamate + L 3 Cyanoalanine <=> H2O + gamma Glutamyl beta cyanoalanine | cytosol_0 | - | - | -
L glutamate tRNAGlu ligase AMP forming | ATP + L Glutamate + tRNA Glu => PPi + H plus + AMP + L Glutamyl tRNA Glu | cytosol_0 | - | - | -
apolipoprotein N acyltransferase phosphatidylglycerol periplasm | applipoprotein + Phosphatidylglycerol dihexadecanoyl <=> H plus + Lipoprotein + 2 Acyl sn glycero 3 phosphoglycerol hexadecanoyl | cytosol_0 | - | - | -
Glycerate NADP plus oxidoreductase | NADP + Glycerate <=> H plus + NADPH + Tartronate semialdehyde | cytosol_0 | - | - | -
Phosphatidylserine decarboxylase n C12 0 | 2 H plus + phosphatidylserine didodecanoyl => CO2 + phosphatidylethanolamine didodecanoyl | cytosol_0 | - | - | -
5 10 Methenyltetrahydrofolate 5 hydrolase decyclizing | H2O + 5 10 Methenyltetrahydrofolate <=> H plus + 10 Formyltetrahydrofolate | cytosol_0 | - | - | -
3 Hydroxybutanoyl CoA NADP plus oxidoreductase | NADP + R 3 Hydroxybutanoyl CoA <=> H plus + NADPH + Acetoacetyl CoA | cytosol_0 | - | - | -
Butyryl acyl carrier protein malonyl CoA C acyltransferasedecarboxylating oxoacyl and enoyl reducing | 2 H plus + NADH + But 2 enoyl acyl carrier protein => NAD + Butyryl ACP | cytosol_0 | - | - | -
butyryl acyl carrier protein malonyl acyl carrier protein C acyltransferase decarboxylating | Butyryl ACP + Malonyl acyl carrierprotein => CO2 + ACP + 3 Oxohexanoyl acp | cytosol_0 | - | - | -
3R 3 Hydroxyhexanoyl acyl carrier protein NADP plus oxidoreductase | NADP + D 3 Hydroxyhexanoyl acp <=> NADPH + 3 Oxohexanoyl acp | cytosol_0 | - | - | -
Malonyl CoA acyl carrier protein S malonyltransferase | H plus + ACP + Malonyl CoA <=> CoA + Malonyl acyl carrierprotein | cytosol_0 | - | - | -
FabH | Acetyl CoA + Malonyl acyl carrierprotein => CoA + CO2 + Acetoacetyl ACP | cytosol_0 | - | - | -
3R 3 Hydroxybutanoyl acyl carrier protein NADP plus oxidoreductase | NADP + R 3 Hydroxybutanoyl acyl carrier protein <=> NADPH + Acetoacetyl ACP | cytosol_0 | - | - | -
dodecanoyl acyl carrier protein malonyl acyl carrier protein C acyltransferase decarboxylating | Malonyl acyl carrierprotein + Dodecanoyl ACP => CO2 + ACP + 3 oxotetradecanoyl acp | cytosol_0 | - | - | -
3R 3 Hydroxytetradecanoyl acyl carrier protein NADP plus oxidoreductase | NADP + HMA <=> NADPH + 3 oxotetradecanoyl acp | cytosol_0 | - | - | -
CoA apo acyl carrier protein pantetheinephosphotransferase | CoA + apo ACP <=> ACP + Adenosine 3 5 bisphosphate | cytosol_0 | - | - | -
Adenosine 3 5 bisphosphate 3 phosphohydrolase | H2O + Adenosine 3 5 bisphosphate => Phosphate + AMP | cytosol_0 | - | - | -
phosphoadenylyl sulfate reductase glutaredoxin | glutaredoxin reduced + 3 phosphoadenylylsulfate <=> H plus + glutaredoxin oxidized + Sulfite + Adenosine 3 5 bisphosphate | cytosol_0 | - | - | -
Lysophospholipase L1 2 acylglycerophosphoethanolamine n C14 0 periplasm | H2O + 1 Acyl sn glycero 3 phosphoethanolamine tetradecanoyl <=> H plus + Glycerophosphoethanolamine + Myristic acid | cytosol_0 | - | - | -
anteisopentadecanoyl phosphatidylserine decarboxylase | 2 H plus + Dianteisopentadecanoylphosphatidylserine => CO2 + Dianteisopentadecanoylphosphatidylethanolamine | cytosol_0 | - | - | -
ATP dGMP phosphotransferase | H plus + ATP + dGMP <=> ADP + dGDP | cytosol_0 | - | - | -
ATP dGDP phosphotransferase | ATP + dGDP <=> ADP + dGTP | cytosol_0 | - | - | -
2 Deoxyguanosine 5 triphosphate diphosphohydrolase | H2O + dGTP => PPi + 2 H plus + dGMP | cytosol_0 | - | - | -
dTDP 6 deoxy L mannose NADP plus 4 oxidoreductase | NADP + GDP L rhamnose <=> H plus + NADPH + GDP 4 oxo L rhamnose | cytosol_0 | - | - | -
Phosphatidylserine decarboxylase n C16 1 | 2 H plus + phosphatidylserine dihexadec 9 enoyl => CO2 + phosphatidylethanolamine dihexadec 9enoyl | cytosol_0 | - | - | -
Lysophospholipase L2 2 acylglycerophosphoglycerol n C18 0 | H2O + 2 Acyl sn glycero 3 phosphoglycerol octadecanoyl <=> H plus + Glycerophosphoglycerol + ocdca | cytosol_0 | - | - | -
aldehyde dehydrogenase glyoxylate NAD | H2O + NAD + Glyoxalate <=> 2 H plus + NADH + Oxalate | cytosol_0 | - | - | -
Lysophospholipase L1 2 acylglycerophosphoglycerol n C14 1 periplasm | H2O + 1 Acyl sn glycero 3 phosphoglycerol tetradec 7 enoyl <=> H plus + tetradecenoate + Glycerophosphoglycerol | cytosol_0 | - | - | -
3R 3 Hydroxydecanoyl acyl carrier protein NADP plus oxidoreductase | NADP + R 3 Hydroxydecanoyl acyl carrier protein <=> H plus + NADPH + 3 oxodecanoyl acp | cytosol_0 | - | - | -
1 tetradec 7 enoyl sn glycerol 3 phosphate O acyltransferase n C14 1 | H plus + 1 tetradec 7 enoyl sn glycerol 3 phosphate + Tetradecenoyl ACP => ACP + 1 2 ditetradec 7 enoyl sn glycerol 3 phosphate | cytosol_0 | - | - | -
laurate acyl carrier protein ligase | ATP + ACP + ddca => PPi + H plus + AMP + Dodecanoyl ACP | cytosol_0 | - | - | -
3 Isopropylmalate NAD plus oxidoreductase | NAD + 3 Isopropylmalate <=> H plus + NADH + 2 isopropyl 3 oxosuccinate | cytosol_0 | - | - | -
Lysophospholipase L2 2 acylglycerophosphotidate n C16 0 | H2O + 2 hexadecanoyl sn glycerol 3 phosphate <=> 2 H plus + Glycerol 3 phosphate + Palmitate | cytosol_0 | - | - | -
R05621 | H plus + NADH + O2 + Benzoate => NAD + cis 1 2 dihydroxybenzoate | cytosol_0 | - | - | -
1R 6S 1 6 dihydroxycyclohexa 2 4 diene 1 carboxylate NAD plus oxidoreductase decarboxylating | NAD + cis 1 2 dihydroxybenzoate => NADH + CO2 + Catechol | cytosol_0 | - | - | -
Catechol oxygen 1 2 oxidoreductasedecyclizing | O2 + Catechol => 2 H plus + cis cis Muconate | cytosol_0 | - | - | -
S Lactate ferricytochrome c 2 oxidoreductase | L Lactate + 2 Cytochrome c3 plus <=> 2 H plus + Pyruvate + 2 Cytochrome c2 plus | cytosol_0 | - | - | -
L Valine pyruvate aminotransferase | Pyruvate + L Valine <=> 3 Methyl 2 oxobutanoate + L Alanine | cytosol_0 | - | - | -
methionyl aminopeptidase | H2O + ala L Thr L <=> L Alanine + L Threonine | cytosol_0 | - | - | -
RXN0 6976c | H2O + Ala Gln <=> L Glutamine + L Alanine | cytosol_0 | - | - | -
UDP N acetylmuramate L alanine ligase ADP forming | ATP + UDP MurNAc + L Alanine => H plus + ADP + Phosphate + UDP N acetylmuramoyl L alanine | cytosol_0 | - | - | -
sn Glycerol 3 phosphate NAD plus 2 oxidoreductase | NAD + Glycerol 3 phosphate <=> H plus + NADH + Glycerone phosphate | cytosol_0 | - | - | -
S hydroxymethylglutathione NADP plus oxidoreductase | NADP + S Hydroxymethylglutathione <=> H plus + NADPH + S Formylglutathione | cytosol_0 | - | - | -
5 6 7 8 tetrahydrobiopterin NAD plus oxidoreductase | H plus + NADH + Dihydrobiopterin <=> NAD + Tetrahydrobiopterin | cytosol_0 | - | - | -
5 6 7 8 tetrahydrobiopterin NADP plus oxidoreductase | H plus + NADPH + Dihydrobiopterin <=> NADP + Tetrahydrobiopterin | cytosol_0 | - | - | -
Lysophospholipase L2 2 acylglycerophosphoglycerol n C14 0 | H2O + 2 Acyl sn glycero 3 phosphoglycerol tetradecanoyl <=> H plus + Glycerophosphoglycerol + Myristic acid | cytosol_0 | - | - | -
R04326 | 2 H plus + Tetrahydrofolate + N Formyl GAR <=> H2O + 5 10 Methenyltetrahydrofolate + GAR | cytosol_0 | - | - | -
5 10 methylenetetrahydrofolate NADP plus oxidoreductase | NADP + 5 10 Methylenetetrahydrofolate <=> NADPH + 5 10 Methenyltetrahydrofolate | cytosol_0 | - | - | -
S Aminomethyldihydrolipoylprotein 6S tetrahydrofolate aminomethyltransferase ammonia forming | H2O + 5 10 Methenyltetrahydrofolate <=> H plus + 5 Formyltetrahydrofolate | cytosol_0 | - | - | -
isopentadecanoyl phosphatidylserine decarboxylase | 2 H plus + Diisopentadecanoylphosphatidylserine => CO2 + Diisopentadecanoylphosphatidylethanolamine | cytosol_0 | - | - | -
2 Octaprenyl 3 methyl 6 methoxy 1 4 benzoquinone NADPH2 oxygen oxidoreductase | H plus + NADPH + O2 + 2 Octaprenyl 3 methyl 6 methoxy 1 4 benzoquinone => H2O + NADP + 2 Octaprenyl 3 methyl 5 hydroxy 6 methoxy 1 4 benzoquinone | cytosol_0 | - | - | -
meso 2 6 diaminoheptanedioate carboxy lyase L lysine forming | H plus + meso 2 6 Diaminopimelate => CO2 + L Lysine | cytosol_0 | - | - | -
L Lysine 2 3 aminomutase | L Lysine <=> L beta Lysine | cytosol_0 | - | - | -
L lysine 8 amino 7 oxononanoate aminotransferase | L Lysine + 8 Amino 7 oxononanoate <=> 7 8 Diaminononanoate + Allysine | cytosol_0 | - | - | -
S Adenosyl L methionine 8 amino 7 oxononanoate aminotransferase | S Adenosyl L methionine + 8 Amino 7 oxononanoate <=> 7 8 Diaminononanoate + S Adenosyl 4 methylthio 2 oxobutanoate | cytosol_0 | - | - | -
7 8 Diaminononanoate carbon dioxide cyclo ligase | ATP + CO2 + 7 8 Diaminononanoate => 3 H plus + ADP + Phosphate + Dethiobiotin | cytosol_0 | - | - | -
S 3 hydroxyacyl CoA NAD plus oxidoreductase | 4 H plus + NAD + 3S 3 Hydroxyadipyl CoA <=> NADH + 3 Oxoadipyl CoA | cytosol_0 | - | - | -
Octanoyl acyl carrier protein malonyl CoA C acyltransferasedecarboxylating oxoacyl and enoyl reducing | H plus + NADH + 2E Octenoyl acp => NAD + Octanoyl ACP | cytosol_0 | - | - | -
Octanoyl acyl carrier protein malonyl acyl carrier protein C acyltransferase decarboxylating | Malonyl acyl carrierprotein + Octanoyl ACP => CO2 + ACP + 3 oxodecanoyl acp | cytosol_0 | - | - | -
acetyl CoA acyl carrier protein S acetyltransferase | Acetyl CoA + ACP <=> CoA + Acetyl ACP | cytosol_0 | - | - | -
Acyl acyl carrier protein malonyl acyl carrier protein C acyltransferase decarboxylating | Malonyl acyl carrierprotein + Acetyl ACP => CO2 + ACP + Acetoacetyl ACP | cytosol_0 | - | - | -
acyl acyl carrier protein synthetase n C14 1 | ATP + ACP + tetradecenoate => PPi + 2 H plus + AMP + Tetradecenoyl ACP | cytosol_0 | - | - | -
Lysophospholipase L1 2 acylglycerophosphoethanolamine n C12 0 periplasm | H2O + 1 Acyl sn glycero 3 phosphoethanolamine dodecanoyl <=> H plus + Glycerophosphoethanolamine + ddca | cytosol_0 | - | - | -
1 octadec 7 enoyl sn glycerol 3 phosphate O acyltransferase n C18 1 | H plus + 1 octadec 11 enoyl sn glycerol 3 phosphate + Octadecenoyl ACP => ACP + 1 2 dioctadec 11 enoyl sn glycerol 3 phosphate | cytosol_0 | - | - | -
acyl acyl carrier protein synthetase n C10 0 | ATP + ACP + Decanoate => PPi + H plus + AMP + Decanoyl ACP | cytosol_0 | - | - | -
11 methyl trans dodec 2 enoyl ACP NAD plus oxidoreductase A specific | H plus + NADH + 11 methyl trans dodec 2 enoyl ACP => NAD + 11 methyl dodecanoyl ACP | cytosol_0 | - | - | -
gamma glutamyltranspeptidase family protein | H plus + L Glutamate + L 3 Cyanoalanine => H2O + CO2 + gamma Glutamyl 3 aminopropiononitrile | cytosol_0 | - | - | -
4 fumarylacetoacetate fumarylhydrolase | H plus + Fumarate + Acetoacetate <=> H2O + Fumarylacetoacetate | cytosol_0 | - | - | -
4 phospho D erythronate NAD plus 2 oxidoreductase | NAD + 4 Phosphoerythronate <=> H plus + NADH + 2 Oxo 3 hydroxy 4 phosphobutanoate | cytosol_0 | - | - | -
6 7 Dimethyl 8 1 D ribityllumazine 6 7 dimethyl 8 1 D ribityllumazine 2 3 butanediyltransferase | H plus + 2 6 7 Dimethyl 8 1 D ribityllumazine => Riboflavin + 4 1 D Ribitylamino 5 aminouracil | cytosol_0 | - | - | -
5 amino 6 D ribitylaminouracil butanedionetransferase | 3 4 dihydroxy 2 butanone4 phosphate + 4 1 D Ribitylamino 5 aminouracil => H plus + Phosphate + 2 H2O + 6 7 Dimethyl 8 1 D ribityllumazine | cytosol_0 | - | - | -
Phosphatidylserine decarboxylase n C16 0 | 2 H plus + phosphatidylserine dihexadecanoyl => CO2 + phosphatidylethanolamine dihexadecanoyl | cytosol_0 | - | - | -
L Glutamate NADP plus oxidoreductase deaminating | H2O + L Glutamate + NADP <=> H plus + 2 Oxoglutarate + NADPH + NH3 | cytosol_0 | - | - | -
L Isoleucine 2 oxoglutarate aminotransferase | 2 Oxoglutarate + L Isoleucine <=> L Glutamate + 3MOP | cytosol_0 | - | - | -
L glutamine D fructose 6 phosphate isomerase deaminating | L Glutamine + D fructose 6 phosphate <=> L Glutamate + D Glucosamine phosphate | cytosol_0 | - | - | -
L Cysteine 2 oxoglutarate aminotransferase | L Cysteine + 2 Oxoglutarate <=> L Glutamate + Mercaptopyruvate | cytosol_0 | - | - | -
methionyl aminopeptidase | H2O + gly glu L <=> Glycine + L Glutamate | cytosol_0 | - | - | -
L tyrosine 2 oxoglutarate aminotransferase | 2 Oxoglutarate + L Tyrosine <=> L Glutamate + p hydroxyphenylpyruvate | cytosol_0 | - | - | -
L Glutamate ammonia ligase ADP forming | ATP + L Glutamate + NH3 => H plus + ADP + Phosphate + L Glutamine | cytosol_0 | - | - | -
L aspartate L glutamine amido ligase AMP forming | ATP + H2O + L Aspartate + L Glutamine => PPi + 2 H plus + AMP + L Glutamate + L Asparagine | cytosol_0 | - | - | -
methionyl aminopeptidase | H2O + ala L glu L <=> L Glutamate + L Alanine | cytosol_0 | - | - | -
R07396 | L Glutamate + 4 methylthio 2 oxobutyrate <=> 2 Oxoglutarate + L Methionine | cytosol_0 | - | - | -
N Succinyl L 2 6 diaminoheptanedioate 2 oxoglutarate amino transferase | 2 Oxoglutarate + N Succinyl L 2 6 diaminopimelate <=> L Glutamate + N Succinyl L 2 amino 6 oxopimelate | cytosol_0 | - | - | -
L Aspartate 2 oxoglutarate aminotransferase | 2 Oxoglutarate + L Aspartate <=> L Glutamate + Oxaloacetate | cytosol_0 | - | - | -
chorismate L glutamine aminotransferase | L Glutamine + Chorismate <=> L Glutamate + ADC | cytosol_0 | - | - | -
L Valine 2 oxoglutarate aminotransferase | 2 Oxoglutarate + L Valine <=> L Glutamate + 3 Methyl 2 oxobutanoate | cytosol_0 | - | - | -
L Leucine 2 oxoglutarate aminotransferase | 2 Oxoglutarate + L Leucine <=> L Glutamate + 4MOP | cytosol_0 | - | - | -
L Glutamate NADP plus oxidoreductase transaminating | 2 L Glutamate + NADP <=> H plus + 2 Oxoglutarate + NADPH + L Glutamine | cytosol_0 | - | - | -
dTDP 4 amino 4 6 dideoxy D galactose 2 oxoglutarate aminotransferase | 2 Oxoglutarate + dTDP 4 amino 4 6 dideoxy D galactose <=> L Glutamate + dTDP 4 oxo 6 deoxy D glucose | cytosol_0 | - | - | -
glutamate racemase | L Glutamate <=> D Glutamate | cytosol_0 | - | - | -
UDP N acetylmuramoyl L alanine D glutamate ligaseADP forming | ATP + D Glutamate + UDP N acetylmuramoyl L alanine => H plus + ADP + Phosphate + UDP N acetylmuramoyl L alanyl D glutamate | cytosol_0 | - | - | -
5 Methylcytosine aminohydrolase | H plus + H2O + 5 Methylcytosine => NH3 + Thymine | cytosol_0 | - | - | -
Lysophospholipase L2 2 acylglycerophosphoglycerol n C18 1 | H2O + 2 Acyl sn glycero 3 phosphoglycerol octadec 11 enoyl <=> H plus + octadecenoate + Glycerophosphoglycerol | cytosol_0 | - | - | -
glycerol 3 phosphate acyltransferase C18 1 | 2 H plus + Glycerol 3 phosphate + Octadecenoyl ACP => ACP + 1 octadec 11 enoyl sn glycerol 3 phosphate | cytosol_0 | - | - | -
3 oxo glutaryl acp methyl ester synthase | Malonyl acyl carrierprotein + Malonyl acp methyl ester <=> CO2 + ACP + 3 Ketoglutaryl ACP methyl ester | cytosol_0 | - | - | -
octanoyl GcvH transferase | Octanoyl ACP + Gcv H <=> H plus + ACP + Octanoylated Gcv H | cytosol_0 | - | - | -
2 5 Diamino 6 hydroxy 4 5 phosphoribosylamino pyrimidine 2 aminohydrolase | H plus + H2O + 2 5 Diamino 6 5 phosphoribosylamino 4 pyrimidineone => NH3 + 5 Amino 6 5 phosphoribosylaminouracil | cytosol_0 | - | - | -
5 amino 6 5 phosphoribitylaminouracil NADP plus 1 oxidoreductase | NADP + 5 Amino 6 5 phosphoribitylaminouracil <=> H plus + NADPH + 5 Amino 6 5 phosphoribosylaminouracil | cytosol_0 | - | - | -
ATP 4 amino 2 methyl 5 phosphomethylpyrimidine phosphotransferase | H plus + ATP + 4 Amino 5 phosphomethyl 2 methylpyrimidine => ADP + 4 Amino 2 methyl 5 diphosphomethylpyrimidine | cytosol_0 | - | - | -
2 methyl 4 amino 5 hydroxymethylpyrimidine diphosphate 4 methyl 5 2 phosphoethyl thiazole 2 methyl 4 aminopyridine 5 methenyltransferase | 4 Methyl 5 2 phosphoethyl thiazole + 4 Amino 2 methyl 5 diphosphomethylpyrimidine => PPi + Thiamine phosphate | cytosol_0 | - | - | -
ATP thiamin phosphate phosphotransferase | H plus + ATP + Thiamine phosphate => ADP + TPP | cytosol_0 | - | - | -
thiamin phosphate synthase | 2 H plus + 4 Amino 2 methyl 5 diphosphomethylpyrimidine + 2 2R 5Z 2 Carboxy 4 methylthiazol 52H ylideneethyl phosphate => PPi + CO2 + Thiamine phosphate | cytosol_0 | - | - | -
thiamine phosphate diphosphorylase | 2 H plus + 4 Amino 2 methyl 5 diphosphomethylpyrimidine + 2 2 Carboxy 4 methylthiazol 5 ylethyl phosphate => PPi + CO2 + Thiamine phosphate | cytosol_0 | - | - | -
Lysophospholipase L1 2 acylglycerophosphoglycerol n C16 0 periplasm | H2O + 1 Acyl sn glycero 3 phosphoglycerol hexadecanoyl <=> H plus + Glycerophosphoglycerol + Palmitate | cytosol_0 | - | - | -
CTP aminohydrolase | H plus + H2O + CTP => NH3 + UTP | cytosol_0 | - | - | -
UTP alpha D glucose 1 phosphate uridylyltransferase | UTP + Glucose 1 phosphate => PPi + UDP glucose | cytosol_0 | - | - | -
UDP glucose 4 epimerase | UDP glucose <=> UDP galactose | cytosol_0 | - | - | -
glucosyltransferase II LPS core synthesis | UDP glucose + galactosyl glucosyl inner core oligosaccharide lipid A => UDP + glucosyl galactosyl glucosyl inner core oligosaccharide lipid A | cytosol_0 | - | - | -
glucosyltransferase III LPS core synthesis | UDP glucose + glucosyl galactosyl glucosyl inner core oligosaccharide lipid A => UDP + glucosyl glucosyl galactosyl glucosyl inner core oligosaccharide lipid A | cytosol_0 | - | - | -
heptosyltransferase IV LPS core synthesis | ADP L glycero D manno heptose + glucosyl glucosyl galactosyl glucosyl inner core oligosaccharide lipid A => ADP + core oligosaccharide lipid A | cytosol_0 | - | - | -
glucosyltransferase I LPS core synthesis | UDP glucose + inner core oligosaccharide lipid A => 4 H plus + UDP + glucosyl inner core oligosaccharide lipid A | cytosol_0 | - | - | -
ATP cobinamide Cobeta adenosyltransferase | H plus + ATP + Cobinamide => Triphosphate + Adenosyl cobinamide | cytosol_0 | - | - | -
R05221 | ATP + Adenosyl cobinamide => H plus + ADP + Adenosyl cobinamide phosphate | cytosol_0 | - | - | -
Coproporphyrinogen oxygen oxidoreductasedecarboxylating | 2 H plus + O2 + CoproporphyrinogenIII => 2 H2O + 2 CO2 + ProtoporphyrinogenIX | cytosol_0 | - | - | -
Lysophospholipase L2 2 acylglycerophosphoglycerol n C16 0 | H2O + 2 Acyl sn glycero 3 phosphoglycerol hexadecanoyl <=> H plus + Glycerophosphoglycerol + Palmitate | cytosol_0 | - | - | -
R02750 | H plus + ADP + deoxyribose 5 phosphate <=> ATP + Thyminose | cytosol_0 | - | - | -
R05223 | Adenosylcobinamide GDP + alpha Ribazole <=> H plus + GMP + Calomide | cytosol_0 | - | - | -
Lysophospholipase L1 2 acylglycerophosphoethanolamine n C16 0 periplasm | H2O + 1 Acyl sn glycero 3 phosphoethanolamine hexadecanoyl <=> H plus + Glycerophosphoethanolamine + Palmitate | cytosol_0 | - | - | -
10 methyl trans dodec 2 enoyl ACP NAD plus oxidoreductase A specific | H plus + NADH + 10 methyl trans dodec 2 enoyl ACP => NAD + 10 methyl dodecanoyl ACP | cytosol_0 | - | - | -
glycine lipoylprotein oxidoreductase decarboxylating and acceptor aminomethylating | H plus + Glycine + Lipoylprotein => CO2 + S Aminomethyldihydrolipoylprotein | cytosol_0 | - | - | -
S aminomethyldihydrolipoylprotein 6S tetrahydrofolate aminomethyltransferase ammonia forming | Tetrahydrofolate + S Aminomethyldihydrolipoylprotein => NH3 + 5 10 Methylenetetrahydrofolate + Dihydrolipolprotein | cytosol_0 | - | - | -
5 10 Methylenetetrahydrofolate glycine hydroxymethyltransferase | Glycine + H2O + 5 10 Methylenetetrahydrofolate <=> L Serine + Tetrahydrofolate | cytosol_0 | - | - | -
acetyl CoA L serine O acetyltransferase | Acetyl CoA + L Serine => CoA + O Acetyl L serine | cytosol_0 | - | - | -
O3 acetyl L serine thiosulfate 2 amino 2 carboxyethyltransferase reducing L cysteine forming | O Acetyl L serine + H2S2O3 + trdrd => H plus + L Cysteine + Acetate + Sulfite + trdox | cytosol_0 | - | - | -
Acetate CoA ligase AMP forming | ATP + CoA + Acetate => PPi + H plus + Acetyl CoA + AMP | cytosol_0 | - | - | -
acetyl CoA phosphate acetyltransferase | Phosphate + Acetyl CoA => CoA + Acetylphosphate | cytosol_0 | - | - | -
ATP acetate phosphotransferase | ADP + Acetylphosphate => ATP + Acetate | cytosol_0 | - | - | -
N2 Acetyl L ornithine amidohydrolase | H2O + N Acetylornithine <=> Ornithine + Acetate | cytosol_0 | - | - | -
UDP 3 O 3R 3 hydroxymyristoyl N acetylglucosamine amidohydrolase | H2O + UDP 3 O beta hydroxymyristoyl N acetylglucosamine <=> Acetate + UDP 3 O beta hydroxymyristoyl D glucosamine | cytosol_0 | - | - | -
O3 Acetyl L serine acetate lyase adding hydrogen sulfide | O Acetyl L serine + H2S2O3 <=> H plus + Acetate + S sulfocysteine | cytosol_0 | - | - | -
N acetyl L citrulline amidohydrolase | H2O + N Acetyl L citrulline <=> Acetate + Citrulline | cytosol_0 | - | - | -
L Citrulline L aspartate ligase AMP forming | ATP + L Aspartate + Citrulline => PPi + 2 H plus + AMP + L Argininosuccinate | cytosol_0 | - | - | -
isotetradecanoyl phosphatidylserine decarboxylase | 2 H plus + Diisotetradecanoylphosphatidylserine => CO2 + Diisotetradecanoylphosphatidylethanolamine | cytosol_0 | - | - | -
R01652 | H plus + 2 isopropyl 3 oxosuccinate => CO2 + 4MOP | cytosol_0 | - | - | -
1 5 Phosphoribosyl 5 amino 4 N succinocarboxamide imidazole AMP lyase | SAICAR <=> H plus + Fumarate + AICAR | cytosol_0 | - | - | -
1 octadecanoyl sn glycerol 3 phosphate O acyltransferase n C18 0 | 2 H plus + Octadecanoyl ACP + 1 octadecanoyl sn glycerol 3 phosphate => ACP + 1 2 dioctadecanoyl sn glycerol 3 phosphate | cytosol_0 | - | - | -
Lysophospholipase L1 2 acylglycerophosphoglycerol n C12 0 periplasm | H2O + 1 Acyl sn glycero 3 phosphoglycerol dodecanoyl <=> H plus + ddca + Glycerophosphoglycerol | cytosol_0 | - | - | -
1 hexadec 7 enoyl sn glycerol 3 phosphate O acyltransferase n C16 1 | H plus + Hexadecenoyl ACP + 1 hexadec 9 enoyl sn glycerol 3 phosphate => ACP + 1 2 dihexadec 9 enoyl sn glycerol 3 phosphate | cytosol_0 | - | - | -
CDP diacylglycerol synthetase n C16 1 | CTP + 1 2 dihexadec 9 enoyl sn glycerol 3 phosphate => PPi + H plus + CDP 1 2 dihexadec 9 enoylglycerol | cytosol_0 | - | - | -
Lysophospholipase L2 2 acylglycerophosphotidate n C14 0 | H2O + 2 tetradecanoyl sn glycerol 3 phosphate <=> 2 H plus + Glycerol 3 phosphate + Myristic acid | cytosol_0 | - | - | -
3 Hydroxybutanoate NAD plus oxidoreductase | NAD + R 3 Hydroxybutanoate <=> H plus + NADH + Acetoacetate | cytosol_0 | - | - | -
ATP dUMP phosphotransferase | H plus + ATP + dUMP <=> ADP + dUDP | cytosol_0 | - | - | -
ribonucleoside diphosphate reductase UDP glutaredoxin | UDP + glutaredoxin reduced <=> H2O + glutaredoxin oxidized + dUDP | cytosol_0 | - | - | -
Hg NADP plus oxidoreductase | NADP + Hg <=> H plus + NADPH + Hg2 plus | cytosol_0 | - | - | -
malonate carboxy lyase biotin independentbiotin dependent | H plus + Malonate => CO2 + Acetate | cytosol_0 | - | - | -
FeII oxygen oxidoreductase | 4 H plus + O2 + 4 Fe2 plus => 2 H2O + 4 fe3 | cytosol_0 | - | - | -
FeIII reduction | FADH2 + 2 fe3 => 3 H plus + FAD + 2 Fe2 plus | cytosol_0 | - | - | -
9 methyl trans dec 2 enoyl ACP NAD plus oxidoreductase A specific | H plus + NADH + 9 methyl trans dec 2 enoyl ACP => NAD + 9 methyl decanoyl ACP | cytosol_0 | - | - | -
Glycerophosphodiester phosphodiesterase Glycerophosphoserine | H2O + Glycerophosphoserine <=> H plus + L Serine + Glycerol 3 phosphate | cytosol_0 | - | - | -
isohexadecanoyl CDPdiacylglycerol serine O phosphatidyltransferase | L Serine + CDP 1 2 diisohexadecanoylglycerol => 2 H plus + CMP + Diisohexadecanoylphosphatidylserine | cytosol_0 | - | - | -
glycerol 3 phosphate acyltransferase C14 1 | 2 H plus + Glycerol 3 phosphate + Tetradecenoyl ACP => ACP + 1 tetradec 7 enoyl sn glycerol 3 phosphate | cytosol_0 | - | - | -
Lysophospholipase L1 2 acylglycerophosphotidate n C14 1 periplasm | H2O + 1 tetradec 7 enoyl sn glycerol 3 phosphate => 2 H plus + Glycerol 3 phosphate + tetradecenoate | cytosol_0 | - | - | -
4 methyl trans pent 2 enoyl ACP NAD plus oxidoreductase A specific | H plus + NADH + 4 methyl trans pent 2 enoyl ACP => NAD + 4 methyl pentanoyl ACP | cytosol_0 | - | - | -
3 octaprenyl 4 hydroxybenzoate carboxy lyase | H plus + 3 Octaprenyl 4 hydroxybenzoate => CO2 + 2 Octaprenylphenol | cytosol_0 | - | - | -
R04987 | H plus + NADPH + O2 + 2 Octaprenylphenol => H2O + NADP + 2 Octaprenyl 6 hydroxyphenol | cytosol_0 | - | - | -
UDP N acetyl D glucosamine NAD plus 6 oxidoreductase | UDP N acetylglucosamine + H2O + 2 NAD <=> 3 H plus + 2 NADH + UDP N acetyl D glucosaminouronate | cytosol_0 | - | - | -
12 methyl trans tridec 2 enoyl ACP NAD plus oxidoreductase A specific | H plus + NADH + 12 methyl trans tridec 2 enoyl ACP => NAD + 12 methyl tridecanoyl ACP | cytosol_0 | - | - | -
4 Carboxymuconolactone carboxy lyase | H plus + 4 Carboxymuconolactone => CO2 + 3 oxoadipate enol lactone | cytosol_0 | - | - | -
5 oxo 2 5 dihydrofuran 2 acetate delta3 delat2 isomerase | Muconolactone <=> 3 oxoadipate enol lactone | cytosol_0 | - | - | -
IMP NAD plus oxidoreductase | IMP + H2O + NAD <=> H plus + NADH + XMP | cytosol_0 | - | - | -
2 Carboxy 2 5 dihydro 5 oxofuran 2 acetate lyase decyclizing | 4 Carboxymuconolactone <=> H plus + 3 Carboxy cis cis muconate | cytosol_0 | - | - | -
1 Deoxy D xylulose 5 phosphate pyruvate lyase carboxylating | H plus + Pyruvate + Glyceraldehyde3 phosphate => CO2 + 1 deoxy D xylulose5 phosphate | cytosol_0 | - | - | -
pyridoxine 5 phosphate synthase | 1 deoxy D xylulose5 phosphate + 3 Amino 2 oxopropyl phosphate => H plus + Phosphate + 2 H2O + Pyridoxine phosphate | cytosol_0 | - | - | -
3 Phospho D glycerate NAD plus 2 oxidoreductase | NAD + 3 Phosphoglycerate <=> H plus + NADH + 3 Phosphonooxypyruvate | cytosol_0 | - | - | -
anteisoheptadecanoyl phosphatidylserine decarboxylase | 2 H plus + Dianteisoheptadecanoylphosphatidylserine => CO2 + Dianteisoheptadecanoylphosphatidylethanolamine | cytosol_0 | - | - | -
CMP 3 deoxy D manno oct 2 ulosonate KDO lipid IVA 3 deoxy D manno oct 2 ulosonate transferase | CMP KDO + KDO lipid IVA <=> H plus + CMP + kdo2 lipid iva | cytosol_0 | - | - | -
Lysophospholipase L1 2 acylglycerophosphoethanolamine n C18 0 periplasm | H plus + H2O + L 2 Lysophosphatidylethanolamine => Glycerophosphoethanolamine + ocdca | cytosol_0 | - | - | -
sn Glycero 3 phosphoethanolamine glycerophosphohydrolase | H2O + Glycerophosphoethanolamine => H plus + Glycerol 3 phosphate + Aminoethanol | cytosol_0 | - | - | -
Hexadecanoyl acyl carrier protein malonyl CoA C acyltransferasedecarboxylating oxoacyl and enoyl reducing | H plus + NADH + 2E Hexadecenoyl acp => NAD + hexadecanoyl acp | cytosol_0 | - | - | -
3 Oxooctodecanoyl ACP malonyl acyl carrier protein C acyltransferase decarboxylating | Malonyl acyl carrierprotein + hexadecanoyl acp => CO2 + ACP + 3 Oxooctodecanoyl ACP | cytosol_0 | - | - | -
Tetradecanoyl acyl carrier protein malonyl CoA C acyltransferasedecarboxylating oxoacyl and enoyl reducing | 2 H plus + NADH + 2E Tetradecenoyl acp => NAD + Myristoyl ACP | cytosol_0 | - | - | -
glycerol 3 phosphate acyltransferase C14 0 | Myristoyl ACP + Glycerol 3 phosphate => ACP + 1 tetradecanoyl sn glycerol 3 phosphate | cytosol_0 | - | - | -
Lysophospholipase L1 2 acylglycerophosphotidate n C14 0 periplasm | H2O + 1 tetradecanoyl sn glycerol 3 phosphate <=> H plus + Glycerol 3 phosphate + Myristic acid | cytosol_0 | - | - | -
Lysophospholipase L1 2 acylglycerophosphoethanolamine n C14 1 periplasm | H2O + 1 Acyl sn glycero 3 phosphoethanolamine tetradec 7 enoyl <=> H plus + Glycerophosphoethanolamine + tetradecenoate | cytosol_0 | - | - | -
Pantoate NADP plus 2 oxidoreductase | NADP + Pantoate <=> H plus + NADPH + 2 Dehydropantoate | cytosol_0 | - | - | -
14 methyl trans hexa dec 2 enoyl ACP NAD plus oxidoreductase A specific | H plus + NADH + 14 methyl trans hexa dec 2 enoyl ACP => NAD + 14 methyl hexa decanoyl ACP | cytosol_0 | - | - | -
Nicotinate nucleotide dimethylbenzimidazole phospho D ribosyltransferase | Nicotinate ribonucleotide + Dimethylbenzimidazole <=> H plus + Niacin + alpha Ribazole 5 phosphate | cytosol_0 | - | - | -
S Adenosyl L methionine uroporphyrin III C methyltransferase | 2 H plus + Siroheme <=> Sirohydrochlorin + Fe2 plus | cytosol_0 | - | - | -
Fe2 plus NAD plus oxidoreductase | H plus + NAD + 2 Fe2 plus => NADH + 2 fe3 | cytosol_0 | - | - | -
D Mannitol NAD plus 2 oxidoreductase | NAD + D Mannitol <=> H plus + NADH + D Fructose | cytosol_0 | - | - | -
Phosphatidylserine decarboxylase n C14 1 | 2 H plus + phosphatidylserine ditetradec 7 enoyl => CO2 + phosphatidylethanolamine ditetradec 7 enoyl | cytosol_0 | - | - | -
dTDP 6 deoxy L mannose NADP plus 4 oxidoreductase | NADP + dTDP rhamnose <=> H plus + NADPH + dTDP 4 oxo L rhamnose | cytosol_0 | - | - | -
glycerol 3 phosphate acyltransferase C16 1 | 2 H plus + Glycerol 3 phosphate + Hexadecenoyl ACP => ACP + 1 hexadec 9 enoyl sn glycerol 3 phosphate | cytosol_0 | - | - | -
Lysophospholipase L1 2 acylglycerophosphotidate n C16 1 periplasm | H2O + 1 hexadec 9 enoyl sn glycerol 3 phosphate <=> 2 H plus + hexadecenoate + Glycerol 3 phosphate | cytosol_0 | - | - | -
Lysophospholipase L1 2 acylglycerophosphoglycerol n C14 0 periplasm | H2O + 1 Acyl sn glycero 3 phosphoglycerol tetradecanoyl <=> H plus + Glycerophosphoglycerol + Myristic acid | cytosol_0 | - | - | -
dihydrofolate NADP plus oxidoreductase | NADP + Dihydrofolate <=> H plus + NADPH + Folate | cytosol_0 | - | - | -
2 3 Dihydroxy 3 methylbutanoate NADP plus oxidoreductase isomerizing | NADP + 2 3 Dihydroxy isovalerate <=> H plus + NADPH + 2 Oxo 3 hydroxyisovalerate | cytosol_0 | - | - | -
N2 succinyl L arginine iminohydrolase decarboxylating | 2 H plus + 2 H2O + N2 Succinyl L arginine => CO2 + N2 Succinyl L ornithine + 2 NH3 | cytosol_0 | - | - | -
4 methyl trans hex 2 enoyl ACP NAD plus oxidoreductase A specific | H plus + NADH + 4 methyl trans hex 2 enoyl ACP => NAD + 4 methyl hexanoyl ACP | cytosol_0 | - | - | -
methionyl aminopeptidase | H plus + H2O + met L ala L <=> L Alanine + L Methionine | cytosol_0 | - | - | -
RXN0 6975c | H2O + ala L asp L <=> L Aspartate + L Alanine | cytosol_0 | - | - | -
alanine racemase | L Alanine <=> D Alanine | cytosol_0 | - | - | -
murein D D carboxypeptidase murein5p4p periplasm | H2O + two linked disacharide pentapeptide and tetrapeptide murein units uncrosslinked middle of chain <=> two linked disacharide tetrapeptide murein units uncrosslinked middle of chain + D Alanine | cytosol_0 | - | - | -
D alanine D alanine ligase ADP forming | ATP + 2 D Alanine => H plus + ADP + Phosphate + Ala | cytosol_0 | - | - | -
Cyanate C N lyase | H plus + H2CO3 + Cyanate <=> CO2 + Carbamate | cytosol_0 | - | - | -
glycerol 3 phosphate acyltransferase C16 0 | 2 H plus + Glycerol 3 phosphate + Palmitoyl ACP => ACP + 1 hexadecanoyl sn glycerol 3 phosphate | cytosol_0 | - | - | -
palmitoyl 1 acylglycerol 3 phosphate O acyltransferase | 1 hexadecanoyl sn glycerol 3 phosphate + Palmitoyl CoA => CoA + 1 2 dihexadecanoyl sn glycerol 3 phosphate | cytosol_0 | - | - | -
CDP diacylglycerol synthetase n C16 0 | CTP + 1 2 dihexadecanoyl sn glycerol 3 phosphate => PPi + H plus + CDP 1 2 dihexadecanoylglycerol | cytosol_0 | - | - | -
8 methyl trans non 2 enoyl ACP NAD plus oxidoreductase A specific | H plus + NADH + 8 methyl trans non 2 enoyl ACP => NAD + 8 methyl nonanoyl ACP | cytosol_0 | - | - | -